A KEGG organism pathway
Organism: Staphylococcus aureus subsp. aureus MSSA476 (MSSA) (Prokaryotes > Bacteria > Bacilli > Staphylococcus)
Genes are placed on KEGG's reference pathway by orthology. The organism may not use every step.

Reactions:
L-Tyrosine <=> 3-(4-Hydroxyphenyl)pyruvate. L-Tyrosine + 2-Oxoglutarate <=> 3-(4-Hydroxyphenyl)pyruvate + L-Glutamate (R00734, EC 2.6.1.9). Catalysed by histidinol-phosphate aminotransferase: SAS0689, SAS2562.
Prephenate => 3-(4-Hydroxyphenyl)pyruvate. Prephenate + NAD+ <=> 3-(4-Hydroxyphenyl)pyruvate + CO2 + NADH + H+ (R01728, EC 1.3.1.12). Catalysed by prephenate dehydrogenase: SAS1305.

This pathway is Novobiocin biosynthesis - Staphylococcus aureus subsp. aureus MSSA476 (MSSA).
KEGG pathway sas00401
Class: Metabolism > Biosynthesis of other secondary metabolites
